A KEGG organism pathway
Organism: Aeromonas sp. CA23 (Prokaryotes > Bacteria > other Gammaproteobacteria > Aeromonas)
The steps and any description are KEGG's general ones. This genome's genes are matched to them by orthology.
Only part of this genome's gene assignments is listed here.

[Reactions]
  5-Aminopentanoate <=> 5-Oxopentanoate. 5-Aminopentanoate + 2-Oxoglutarate <=> 5-Oxopentanoate + L-Glutamate (R02274, EC 2.6.1.48). Catalysed by 4-aminobutyrate aminotransferase / (S)-3-amino-2-methylpropionate transaminase / 5-aminovalerate transaminase: gabT (CK910_12025).
  5-Oxopentanoate <=> Glutarate. 5-Oxopentanoate + NAD+ + H2O <=> Glutarate + NADH + H+ (R02401, EC 1.2.1.20). Catalysed by succinate-semialdehyde dehydrogenase / glutarate-semialdehyde dehydrogenase: gabD (CK910_12030).
  Crotonoyl-CoA => (S)-3-Hydroxybutanoyl-CoA. (S)-3-Hydroxybutanoyl-CoA <=> Crotonoyl-CoA + H2O (R03026, EC 4.2.1.17). Catalysed by 3-hydroxyacyl-CoA dehydrogenase / enoyl-CoA hydratase / 3-hydroxybutyryl-CoA epimerase: fadJ (CK910_17260); 3-hydroxyacyl-CoA dehydrogenase / enoyl-CoA hydratase / 3-hydroxybutyryl-CoA epimerase / enoyl-CoA isomerase: fadB (CK910_05240).
  (S)-3-Hydroxybutanoyl-CoA <=> Acetoacetyl-CoA. (S)-3-Hydroxybutanoyl-CoA + NAD+ <=> Acetoacetyl-CoA + NADH + H+ (R01975, EC 1.1.1.35). Catalysed by 3-hydroxyacyl-CoA dehydrogenase / enoyl-CoA hydratase / 3-hydroxybutyryl-CoA epimerase: fadJ; 3-hydroxyacyl-CoA dehydrogenase / enoyl-CoA hydratase / 3-hydroxybutyryl-CoA epimerase / enoyl-CoA isomerase: fadB.
  L-Lysine <=> D-Lysine (R00460, EC 5.1.1.10). Catalysed by amino-acid racemase: alr (CK910_14690).
  Enzyme N6-(dihydrolipoyl)lysine => Enzyme N6-(lipoyl)lysine. Enzyme N6-(dihydrolipoyl)lysine + NAD+ <=> Enzyme N6-(lipoyl)lysine + NADH + H+ (R07618, EC 1.8.1.4). Catalysed by dihydrolipoyl dehydrogenase: lpdA (CK910_07405).

Name of this pathway: Lysine degradation - Aeromonas sp. CA23
KEGG pathway aero00310
Class: Metabolism > Amino acid metabolism
